Model Exported from COBRA Toolbox (emilpaulitz/PCM): MetaCyc:1,4-dihydroxy-2-naphthoate biosynthesis II (plants)
Organism: an organism or community that the file does not name
10 reactions and 3 genes.

- 2-Succinylbenzoyl-CoA + 0.446876 prot_standard → H2O, water + 1,4-Dihydroxy-2-naphthoyl-CoA in the chloroplast. 4-(2-carboxyphenyl)-4-oxobutanoyl-CoA dehydratase (cyclizing) (EC 4.1.3.36), no gene assigned. Evidence and GPR from Uniprot or BRENDA
- H2O, water + 1,4-Dihydroxy-2-naphthoyl-CoA + 0.446876 prot_standard → 4 H+, proton + 1,4-Dihydroxy-2-naphthoate + CoA in the chloroplast. 1,4-dihydroxy-2-naphthoyl-CoA hydrolase (EC 3.1.2.28), no gene assigned.
- 2 H+, proton + Chorismate + 2.85024 prot_Q9M9V6 → Isochorismate in the chloroplast. chorismate hydroxymutase (EC 5.4.4.2), encoded by At1g18870.
- Isochorismate + 9.62747 prot_Q9M9V6 → 2 H+, proton + Chorismate in the chloroplast. chorismate hydroxymutase (reversible) (EC 5.4.4.2), encoded by At1g18870.
- 2 H+, proton + Chorismate + 2.85887 prot_Q9S7H8 → Isochorismate in the chloroplast. chorismate hydroxymutase (EC 5.4.4.2), encoded by At1g74710.
- Isochorismate + 9.65664 prot_Q9S7H8 → 2 H+, proton + Chorismate in the chloroplast. chorismate hydroxymutase (reversible) (EC 5.4.4.2), encoded by At1g74710.
- 4 H+, proton + 1,4-Dihydroxy-2-naphthoate + CoA + 0.446876 prot_standard → H2O, water + 1,4-Dihydroxy-2-naphthoyl-CoA in the chloroplast. 1,4-dihydroxy-2-naphthoyl-CoA hydrolase (reversible) (EC 3.1.2.28), no gene assigned.
- alpha-Ketoglutarate, 2-Oxoglutarate + 2 H+, proton + Isochorismate + 1056.57 prot_Q15KI9 → 2-Succinyl-5-enolpyruvyl-6-hydroxy-3-cyclohexene-1-carboxylate + CO2, carbon dioxide in the chloroplast. 2-succinyl-5-enolpyruvyl-6-hydroxy-3-cyclohexene-1-carboxylate synthase (EC 2.2.1.9), encoded by At1g68890/At1g68900. Imported from aragem model, gpr from Uniprot
- 2-Succinyl-5-enolpyruvyl-6-hydroxy-3-cyclohexene-1-carboxylate + 0.316337 prot_Q15KI9 → Pyruvate + H+, proton + (1R,6R)-6-Hydroxy-2-succinylcyclohexa-2,4-diene-1-carboxylate in the chloroplast. 2-succinyl-6-hydroxy-2,4-cyclohexadiene-1-carboxylate synthase (EC 4.2.99.20), encoded by At1g68890/At1g68900. Imported from aragem model, gpr from Uniprot
- (1R,6R)-6-Hydroxy-2-succinylcyclohexa-2,4-diene-1-carboxylate + 0.433019 prot_Q15KI9 → H2O, water + 2-Succinylbenzoate in the chloroplast. (1R,6R)-6-hydroxy-2-succinylcyclohexa-2,4-diene-1-carboxylate hydrolyase (2-succinylbenzoate-forming) (EC 4.2.1.113), encoded by At1g68890/At1g68900. Imported from aragem model, gpr from Uniprot

Genes: At1g18870, At1g74710, At1g68890/At1g68900